Teichoic acid biosynthesis - Methanothermobacter sp. THM-2
KEGG pathway metj00552
Organism: Methanothermobacter sp. THM-2 (Prokaryotes > Archaea > Methanobacteriota > Methanothermobacter)
Projected from a reference pathway through KEGG orthologs, so not all of it need apply to this organism.
Only part of this genome's gene assignments is listed here.
Class: Metabolism > Glycan biosynthesis and metabolism

Reactions:
di-trans,poly-cis-Undecaprenyl diphosphate => di-trans,poly-cis-Undecaprenyl phosphate. di-trans,poly-cis-Undecaprenyl diphosphate + H2O <=> di-trans,poly-cis-Undecaprenyl phosphate + Orthophosphate (R05627, EC 3.6.1.27). Catalysed by undecaprenyl-diphosphatase: uppP (FZP68_01880).
